One subsystem of EMBL GEMs Enterorhabdus mucosicola DSM 19490, a genome-scale metabolic model of Enterorhabdus mucosicola DSM 19490: 8 reactions and 7 genes.
The model file names no subsystems; reactions are grouped by the subsystem or pathway that their identifiers have in BiGG, VMH, KEGG or MetaCyc, so a group may be only a fragment of its pathway.

1. Citrate synthase, EC 2.3.3.3
   Acetyl-CoA + H2O + Oxaloacetate → Citrate + Coenzyme A + H+  (cytosol)
   Genes: WP_084636198.1

2. Aconitase, EC 4.2.1.3
   Citrate ⇌ Isocitrate  (cytosol)
   Genes: WP_028027602.1

3. Aconitase (half-reaction B, Isocitrate hydro-lyase), EC 4.2.1.3
   Cis-Aconitate + H2O ⇌ Isocitrate  (cytosol)
   Genes: WP_028027602.1

4. Isocitrate dehydrogenase (NADP), EC 1.1.1.42
   Isocitrate + Nicotinamide adenine dinucleotide phosphate ⇌ 2-Oxoglutarate + CO2 + Nicotinamide adenine dinucleotide phosphate - reduced  (cytosol)
   Genes: WP_028026558.1

5. 2 oxoglutarate decarboxylase, EC 4.1.1.71
   2-Oxoglutarate + H+ → CO2 + Succinic semialdehyde  (cytosol)
   Genes: WP_051190786.1

6. Aconitase (half-reaction A, Citrate hydro-lyase), EC 4.2.1.3
   Citrate ⇌ Cis-Aconitate + H2O  (cytosol)
   Genes: WP_028027602.1

7. Fumarase, EC 4.2.1.2
   Fumarate + H2O ⇌ L-Malate  (cytosol)
   Genes: WP_028027326.1 and WP_028027327.1

8. Succinate dehydrogenase, EC 1.3.5.1
   Flavin adenine dinucleotide reduced + Fumarate → Flavin adenine dinucleotide oxidized + Succinate  (cytosol)
   Genes: WP_035023034.1

Genes: WP_028027602.1, WP_084636198.1, WP_028027326.1, WP_028027327.1, WP_028026558.1, WP_051190786.1, WP_035023034.1

Subsystem: Citric Acid Cycle